Organism: Mus musculus
Category: Metabolic
Propagated by homology from PW037179

## Summary
A triglyceride (TG, triacylglycerol, TAG, or triacylglyceride) is an ester derived from glycerol and three fatty acids. Triglycerides are the main constituents of body fat in humans and other animals, as well as vegetable fat. They are also present in the blood to enable the bidirectional transference of adipose fat and blood glucose from the liver, and are a major component of human skin oils. (Wikipedia) De novo biosynthesis of triglycerides is also known as the phosphatidic acid pathway, and it is mainly associated with the liver and adipose tissue. All membrane-localized enzymes are coloured dark green in the image. First, dihydroxyacetone phosphate (or glycerone phosphate) from glycolysis is used by the cytosolic enzyme glycerol-3-phosphate dehydrogenase [NAD(+)] to synthesize sn-glycerol 3-phosphate. Second, the mitochondrial outer membrane enzyme glycerol-3-phosphate acyltransferase esterifies an acyl-group to the sn-1 position of sn-glycerol 3-phosphate to form 1-acyl-sn-glycerol 3-phosphate (lysophosphatidic acid or LPA). The next three steps are localized to the endoplasmic reticulum membrane. The enzyme 1-acyl-sn-glycerol-3-phosphate acyltransferase converts LPA into phosphatidic acid (1,2-diacyl-sn-glycerol 3-phosphate) by esterifying an acyl-group to the sn-2 position of the glycerol backbone. Next, magnesium-dependent phosphatidate phosphatase catalyzes the conversion of phosphatidic acid into diacylglycerol. Last, the enzyme diacylglycerol O-acyltransferase synthesizes triacylglycerol from diacylglycerol and a fatty acyl-CoA.

## Proteins
Glycerol-3-phosphate dehydrogenase [NAD(+)], cytoplasmic (Gpd1, P13707); Glycerol-3-phosphate dehydrogenase [NAD(+)], cytoplasmic (Gpd1, Q5DTS5); Glycerol-3-phosphate acyltransferase; 1-acyl-sn-glycerol-3-phosphate acyltransferase

## Genes in the diagram
Gpam, Agpat1, Lpin1, Dgat1

## Metabolites
Coenzyme A; DG(22:0/21:0/0:0); Dihydroxyacetone phosphate; Docosanoyl-CoA; Glycerol 3-phosphate; Heneicosanoyl-CoA; Hydrogen Ion; Isononadecanoyl-CoA; LysoPA(22:0/0:0); NAD; NADH; PA(22:0/21:0); Phosphate; TG(22:0/21:0/i-19:0); Water

## Reactions among these elements
1. Dihydroxyacetone phosphate + NADH => Glycerol 3-phosphate + NAD; enzyme: Glycerol-3-phosphate dehydrogenase [NAD(+)], cytoplasmic (Gpd1)
2. Docosanoyl-CoA + Glycerol 3-phosphate => Coenzyme A + LysoPA(22:0/0:0); enzyme: Glycerol-3-phosphate acyltransferase (Gpam)
3. LysoPA(22:0/0:0) + Heneicosanoyl-CoA => Coenzyme A + PA(22:0/21:0); enzyme: 1-Acyl-sn-glycerol-3-phosphate acyltransferase
4. PA(22:0/21:0) + Water => DG(22:0/21:0/0:0) + Phosphate; enzyme: Phosphatidate phosphatase
5. DG(22:0/21:0/0:0) + Isononadecanoyl-CoA => TG(22:0/21:0/i-19:0) + Coenzyme A; enzyme: Diacylglycerol O-acyltransferase

Pathway: De Novo Triacylglycerol Biosynthesis TG(22:0/21:0/i-19:0) (PW143845)